D-galacturonate degradation I in an organism or community that the file does not name
Subsystem of akk_GCF_026072915.1 (Zhangjyfree/fast-mic-manuscript), a genome-scale metabolic model of an organism or community that the file does not name. It holds 5 reactions and 3 genes.

1. D-glucuronate aldose-ketose-isomerase (rxn01080_c0), EC 5.3.1.12
   Glucuronate <-> D-Fructuronate  (cytosol)
   Genes: NZ_AP025943_1_1979

2. D-glucuronate aldose-ketose-isomerase (rxn15213_c0), EC 5.3.1.12
   beta-D-Glucuronic acid <-> D-Fructuronate  (cytosol)
   Genes: NZ_AP025943_1_1979

3. D-Galacturonate aldose-ketose-isomerase (rxn01457_c0), EC 5.3.1.12
   D-Galacturonate <-> D-Tagaturonate  (cytosol)
   Genes: NZ_AP025943_1_1979

4. D-Galacturonate aldose-ketose-isomerase (rxn15293_c0), EC 5.3.1.12
   galacturonate <-> D-Tagaturonate  (cytosol)
   Genes: NZ_AP025943_1_1979

5. D-4-Hydroxy-2-oxoglutarate glyoxylate-lyase (rxn15044_c0), EC 4.1.1.112
   (2R)-2-hydroxy-4-oxopentanedioate <-> Pyruvate + Glyoxalate  (cytosol)
   Genes: NZ_AP025943_1_1727 or NZ_AP025943_1_1982

Genes: NZ_AP025943_1_1979, NZ_AP025943_1_1727, NZ_AP025943_1_1982